PlantCoreMetabolism v1.3.0 (Toepfer-Lab/Metabolic_Plasticity_C4): ascorbateglutathionecycle
Organism: an organism or community that the file does not name
7 reactions.

1. RXN-3522:NIL (RXN_3522_p), EC 1.6.5.4
   H+ + NADPH + 2 CPD-318 => NADP + 2 L-Ascorbate  (plastid)

2. RXN-3521:NIL (RXN_3521_p), EC 1.11.1.11
   2 L-Ascorbate + HYDROGEN-PEROXIDE => 2 H2O + 2 CPD-318  (plastid)

3. RXN-3523:NIL (RXN_3523_p)
   2 CPD-318 => L-DEHYDRO-ASCORBATE + L-Ascorbate  (plastid)

4. 1.8.5.1-RXN:Glutathione dehydrogenase (ascorbate) (1.8.5.1_RXN_p)
   L-DEHYDRO-ASCORBATE + 2 GSH => 0.09 H+ + L-Ascorbate + OXIDIZED-GLUTATHIONE  (plastid)

5. GLUTATHIONE-REDUCT-NADPH-RXN:Glutathione reductase (NADPH) (GLUTATHIONE_REDUCT_NADPH_RXN_p), EC 1.8.1.7
   1.09 H+ + NADPH + OXIDIZED-GLUTATHIONE => NADP + 2 GSH  (plastid)

6. 1.8.5.1-RXN:Glutathione dehydrogenase (ascorbate) (1.8.5.1_RXN_m)
   2 GSH + L-DEHYDRO-ASCORBATE => 0.09 H+ + L-Ascorbate + OXIDIZED-GLUTATHIONE  (mitochondrion)

7. GLUTATHIONE-REDUCT-NADPH-RXN:Glutathione reductase (NADPH) (GLUTATHIONE_REDUCT_NADPH_RXN_m), EC 1.8.1.7
   1.09 H+ + NADPH + OXIDIZED-GLUTATHIONE => NADP + 2 GSH  (mitochondrion)